One subsystem of Path2Models BMID000000140683, a genome-scale metabolic model of Gordonia polyisoprenivorans (strain DSM 44266 / VH2): 8 reactions and 16 genes.
The model assigns no subsystems; reactions are grouped by the KEGG pathway of their KEGG reaction, so a group may be only a fragment of its pathway. Arrows are two-way because the pipeline did not curate directions.

- H2O + (2E)-5-methylhexa-2,4-dienoyl-CoA ⇌ 3-hydroxy-5-methylhex-4-enoyl-CoA in the intracellular. 3-hydroxy-5-methylhex-4-enoyl-CoA hydro-lyase (EC 4.2.1.-, 4.2.1.17), encoded by GPOL_RS25725 or GPOL_RS02720 or GPOL_RS03595 or GPOL_RS06755 or GPOL_RS12620 or GPOL_RS15370 or GPOL_RS18485 or GPOL_RS19610 or GPOL_RS20215 or GPOL_RS20550 or GPOL_RS21450 or echA20 or GPOL_RS23475 or GPOL_RS23480.
- H(+) + NADH(2-) + 5-methyl-3-oxo-4-hexenoyl-CoA ⇌ 3-hydroxy-5-methylhex-4-enoyl-CoA + NAD(+) in the intracellular. 3-hydroxy-5-methylhex-4-enoyl-CoA:NAD+ oxidoreductase (EC 1.1.1.35), encoded by GPOL_RS02720.
- H2O + (R)-(+)-citronellal + NAD(+) ⇌ H(+) + H(+) + NADH(2-) + citronellate in the intracellular. R08087 (EC 1.2.1.-), encoded by GPOL_RS04510.
- H2O + (S)-(-)-citronellal + NAD(+) ⇌ H(+) + H(+) + NADH(2-) + citronellate in the intracellular. R08096 (EC 1.2.1.-), encoded by GPOL_RS04510.
- (R)-(+)-citronellol + NAD(+) ⇌ H(+) + NADH(2-) + (R)-(+)-citronellal in the intracellular. alcohol dehydrogenase [NAD(P)+] (EC 1.1.1.-), encoded by GPOL_RS04510.
- H(+) + (R)-(+)-citronellal + NADPH ⇌ NADP(+) + (R)-(+)-citronellol in the intracellular. R08084 (EC 1.1.1.183), encoded by GPOL_RS04510.
- H(+) + NADH(2-) + (S)-(-)-citronellal ⇌ NAD(+) + (S)-(-)-citronellol in the intracellular. alcohol dehydrogenase [NAD(P)+] (EC 1.1.1.-), encoded by GPOL_RS04510.
- 4 H(+) + acetate + 7-methyl-3-oxooct-6-enoyl-CoA OK ⇌ 4 H(+) + 3-hydroxy-3-(4-methylpent-3-en-1-yl)glutaryl-CoA(5-) in the intracellular. 3-hydroxy-3-(4-methylpent-3-en-1-yl)glutaryl-CoA acetate-lyase (7-methyl-3-oxooct-6-enoyl-CoA-forming) (EC 4.1.3.26, 4.1.3.4), encoded by GPOL_RS16385.

Subsystem: Geraniol degradation